AGORA2 Streptococcus pneumoniae GA04672: Purine synthesis
Organism: Streptococcus pneumoniae GA04672
11 reactions and 10 genes.

1. adenylsuccinate lyase, EC 4.3.2.2
   N6-(1,2-Dicarboxyethyl)-AMP <=> AMP + Fumarate  (cytosol)
   Genes: CN26_RS03815

2. adenylosuccinate lyase, EC 4.3.2.2
   (S)-2-[5-Amino-1-(5-phospho-D-ribosyl)imidazole-4-carboxamido]succinate <=> 5-Amino-1-(5-Phospho-D-ribosyl)imidazole-4-carboxamide + Fumarate  (cytosol)
   Genes: CN26_RS03815

3. Phosphoribosylaminoimidazolecarboxamide Formyltransferase, EC 2.1.2.3
   10-Formyltetrahydrofolate + 5-Amino-1-(5-Phospho-D-ribosyl)imidazole-4-carboxamide <=> 5-Formamido-1-(5-phospho-D-ribosyl)imidazole-4-carboxamide + 5,6,7,8-Tetrahydrofolate  (cytosol)
   Genes: 1069627.3.59_12.peg

4. IMP Cyclohydrolase, EC 2.1.2.3, 3.5.4.10
   Water + IMP <=> 5-Formamido-1-(5-phospho-D-ribosyl)imidazole-4-carboxamide  (cytosol)
   Genes: 1069627.3.59_12.peg

5. Glutamine Phosphoribosyldiphosphate Amidotransferase, EC 2.4.2.14
   L-glutamine + Water + 5-Phospho-alpha-D-ribose 1-diphosphate => L-glutamate + Diphosphate + 5-Phospho-beta-D-ribosylamine  (cytosol)
   Genes: 1069627.3.55.peg

6. phosphoribosylglycinamide synthetase, EC 6.3.4.13
   ATP + Glycine + 5-Phospho-beta-D-ribosylamine => ADP + N1-(5-Phospho-D-ribosyl)glycinamide + proton + hydrogenphosphate  (cytosol)
   Genes: 1069627.3.60.peg

7. phosphoribosylglycinamide formyltransferase, irreversible, EC 2.1.2.2
   10-Formyltetrahydrofolate + N1-(5-Phospho-D-ribosyl)glycinamide => N2-Formyl-N1-(5-phospho-D-ribosyl)glycinamide + proton + 5,6,7,8-Tetrahydrofolate  (cytosol)
   Genes: 1069627.3.57_3.peg

8. Phosphoribosylformylglycinamidine Synthase, EC 6.3.5.3
   ATP + N2-Formyl-N1-(5-phospho-D-ribosyl)glycinamide + L-glutamine + Water => ADP + 2-(Formamido)-N1-(5-phospho-D-ribosyl)acetamidine + L-glutamate + proton + hydrogenphosphate  (cytosol)
   Genes: 1069627.3.54_5_6.peg or 1069627.3.54_5_6.peg

9. phosphoribosylaminoimidazole synthase, EC 6.3.3.1
   ATP + 2-(Formamido)-N1-(5-phospho-D-ribosyl)acetamidine => ADP + 5-amino-1-(5-phospho-D-ribosyl)imidazole + 2 proton + hydrogenphosphate  (cytosol)
   Genes: 1069627.3.56_8.peg

10. Phosphoribosylaminoimidazole carboxylase, EC 4.1.1.21
   5-amino-1-(5-phospho-D-ribosyl)imidazole + ATP + Bicarbonate => 5-amino-1-(5-phospho-D-ribosyl)imidazole-4-carboxylate + ADP + proton + hydrogenphosphate  (cytosol)
   Genes: 1069627.3.62_22.peg or 1069627.3.63_9.peg

11. phosphoribosylaminoimidazolesuccinocarboxamide synthase, EC 6.3.2.6
   5-amino-1-(5-phospho-D-ribosyl)imidazole-4-carboxylate + L-aspartate + ATP => (S)-2-[5-Amino-1-(5-phospho-D-ribosyl)imidazole-4-carboxamido]succinate + ADP + proton + hydrogenphosphate  (cytosol)
   Genes: 1069627.3.53_10.peg